Inorganic Ion Transport and Metabolism in an organism or community that the file does not name
Subsystem of R. opacus model A (LBLQMM/RhodococcusGSM), a genome-scale metabolic model of an organism or community that the file does not name. It holds 50 reactions and 55 genes.
The model file names no subsystems; reactions are grouped by the subsystem or pathway that their identifiers have in BiGG, VMH, KEGG or MetaCyc, so a group may be only a fragment of its pathway.

reaction | equation | compartment | EC | gene rule | PMID
ASR: Arsenate reductase | Arsenate + 2 Reduced glutathione => Arsenite + Oxidized glutathione + H2O | cytosol | 1.20.4.1 | WP_005238721.1 | -
CU1Opp: Cuprous Oxidase (Cu+1) | 4 Cu+ + 4 H+ + O2 => 4 Cu2+ + 2 H2O | periplasm | 1.16.3 | WP_025431722.1 | -
FDMO: FMNH2-dependent monooxygenase | Reduced FMN + Isethionic acid + O2 => FMN + Glycolaldehyde + H+ + H2O + Sulfite | cytosol | 1.14.14.5 | WP_005251663.1 or WP_025433229.1 | -
FDMO2: FMNH2-dependent monooxygenase (methanesulfonate) | Reduced FMN + Methanesulfonate + O2 => Formaldehyde + FMN + H+ + H2O + Sulfite | cytosol | 1.14.14.34, 1.14.14.5, 1.14.14. | WP_005251663.1 or WP_025433229.1 | -
FDMO3: FMNH2-dependent monooxygenase (ethanesulfonate) | Ethanesulfonate + Reduced FMN + O2 => Acetaldehyde + FMN + H+ + H2O + Sulfite | cytosol | - | WP_005251663.1 or WP_025433229.1 | -
FDMO4: FMNH2-dependent monooxygenase (butanesulfonate) | Butanesulfonate + Reduced FMN + O2 => Butanal + FMN + H+ + H2O + Sulfite | cytosol | 1.14.14.5 | WP_005251663.1 or WP_025433229.1 | -
FDMO6: FMNH2-dependent monooxygenase (sulfoacetate) | Reduced FMN + O2 + Sulfoacetate => FMN + Glyoxylate + H+ + H2O + Sulfite | cytosol | - | WP_005251663.1 or WP_025433229.1 | -
FE3DCITabcpp: Iron transport from ferric-dicitrate via ABC system (periplasm) | ATP [cytosol] + H2O [cytosol] + Fe(III)dicitrate [periplasm] => ADP [cytosol] + 2 Citrate [cytosol] + Fe3+ [cytosol] + H+ [cytosol] + Phosphate [cytosol] | several | - | WP_005243084.1 or (WP_005247900.1 and WP_143767481.1) or (WP_005240901.1 and WP_005243084.1 and WP_143767481.1) or (WP_005243084.1 and WP_005247900.1 and WP_143767481.1) | -
FE3DHBZSabcpp: Ferric 2,3-dihydroxybenzoylserine transport via ABC system (periplasm) | ATP [cytosol] + H2O [cytosol] + Ferric 2,3-dihydroxybenzoylserine [periplasm] => ADP [cytosol] + Ferric 2,3-dihydroxybenzoylserine [cytosol] + H+ [cytosol] + Phosphate [cytosol] | several | - | WP_005246079.1 or (WP_005246079.1 and WP_025431688.1 and WP_080578252.1) or (WP_005246079.1 and WP_025431688.1 and WP_037180830.1 and WP_080578252.1) | -
FE3DHBZR: Release of Fe(III) from ferric 2,3-dihydroxybenzoylserine | Ferric 2,3-dihydroxybenzoylserine => 2,3-dihydroxybenzoylserine + Fe3+ | cytosol | - | - | -
FEENTERabcpp: Fe-enterobactin transport via ABC system (periplasm) | ATP [cytosol] + H2O [cytosol] + Fe-enterobactin [periplasm] => ADP [cytosol] + Fe-enterobactin [cytosol] + H+ [cytosol] + Phosphate [cytosol] | several | 3.6.3.34 | WP_005246079.1 or (WP_005246079.1 and WP_025431688.1 and WP_080578252.1) or (WP_005246079.1 and WP_025431688.1 and WP_037180830.1 and WP_080578252.1) | -
ENTERES2: Enterochelin Esterase (Fe containing) | Fe-enterobactin + 3 H2O => 3 2,3-dihydroxybenzoylserine + Fe3+ + 3 H+ | cytosol | - | WP_005248690.1 | -
FEENTERR3: Fe-enterobactin reduction (Fe(III)-unloading) | 2 Fe-enterobactin + Reduced riboflavin => 2 Enterochelin + 2 Fe2+ + 2 H+ + Riboflavin | cytosol | - | - | -
ENTERES: Enterochelin Esterase | Enterochelin + 3 H2O => 3 2,3-dihydroxybenzoylserine + 3 H+ | cytosol | 3.1.1 | WP_005248690.1 | -
ENTERGLCT1: Glycosyl transferase | Enterochelin + UDPglucose => H+ + UDP + Enterobactin monoglycosylated | cytosol | - | WP_025431866.1 | -
ENTERGLCT2: Glycosyl transferase | UDPglucose + Enterobactin monoglycosylated => H+ + UDP + Salmochelin-S4 | cytosol | - | WP_025431866.1 | -
ENTERH: Enterobactin hydrolase | Enterochelin + H2O => 2-3-dihydroxybenzoylserine trimer | cytosol | - | WP_005245937.1 or WP_005248690.1 | -
DHBZS3H: 23DHBS polymer hydrolase | H2O + 2-3-dihydroxybenzoylserine trimer => 2,3-dihydroxybenzoylserine + 2-3-dihydroxybenzoylserine dimer | cytosol | - | - | -
DHBZS2H: 23DHBS polymer hydrolase | H2O + 2-3-dihydroxybenzoylserine dimer => 2 2,3-dihydroxybenzoylserine | cytosol | - | - | -
FE2t3pp: Iron (Fe+2) transport out via proton antiport (periplasm) | Fe2+ [cytosol] + H+ [periplasm] => H+ [cytosol] + Fe2+ [periplasm] | several | - | WP_005238136.1 | -
FE2abcpp: Iron (II) transport via ABC system (periplasm) | ATP [cytosol] + H2O [cytosol] + Fe2+ [periplasm] => ADP [cytosol] + Fe2+ [cytosol] + H+ [cytosol] + Phosphate [cytosol] | several | - | WP_005248068.1 or WP_005248133.1 | -
FE2t2pp: Iron (II) transport in via proton symport (periplasm) | Fe2+ [periplasm] + H+ [periplasm] => Fe2+ [cytosol] + H+ [cytosol] | several | - | WP_005243961.1 or WP_037182467.1 | -
FEROpp: Ferroxidase | 4 Fe2+ + 4 H+ + O2 => 4 Fe3+ + 2 H2O | periplasm | 1.16.3.1 | WP_025431722.1 | -
FE3abcpp: Iron (III) transport via ABC system (periplasm to cytoplasm) | ATP [cytosol] + H2O [cytosol] + Fe3+ [periplasm] => ADP [cytosol] + Fe3+ [cytosol] + H+ [cytosol] + Phosphate [cytosol] | several | 3.6.3.30 | WP_085990787.1 or (WP_005240579.1 and WP_085990787.1) | -
FEENTERtex: Enterochelin transport (secretion periplasm) | Enterochelin [periplasm] + H+ [periplasm] => H+ [cytosol] + Enterochelin [extracellular space] | several | - | WP_005244346.1 | -
HG2t3pp: Mercury (Hg+2) transport out via proton antiport (periplasm) | Hg2+ [cytosol] + H+ [periplasm] => H+ [cytosol] + Hg2+ [periplasm] | several | - | WP_005238136.1 | -
MG2uabcpp: Magnesium (Mg+2) ABC transporter (ubtake, periplasm) | ATP [cytosol] + H2O [cytosol] + Magnesium [periplasm] => ADP [cytosol] + H+ [cytosol] + Magnesium [cytosol] + Phosphate [cytosol] | several | 3.6.3.2 | WP_005237961.1 or WP_043943794.1 | -
NAt3_2pp: Sodium proton antiporter (H:NA is 2) (periplasm) | Sodium [cytosol] + 2 H+ [periplasm] => 2 H+ [cytosol] + Sodium [periplasm] | several | - | WP_005248482.1 or WP_005252564.1 | -
NAt3pp: Sodium transport out via proton antiport (cytoplasm to periplasm) | Sodium [cytosol] + H+ [periplasm] => H+ [cytosol] + Sodium [periplasm] | several | - | WP_025433874.1 | -
NH4tpp: Ammonia reversible transport (periplasm) | Ammonium [periplasm] <=> Ammonium [cytosol] | several | - | none (spontaneous) | -
NO2t2rpp: Nitrite transport in via proton symport, reversible (periplasm) | H+ [periplasm] + Nitrite [periplasm] <=> H+ [cytosol] + Nitrite [cytosol] | several | - | - | -
O2tpp: O2 transport via diffusion (periplasm) | O2 [periplasm] <=> O2 [cytosol] | several | - | none (spontaneous) | -
PIuabcpp: Phosphate transport via ABC system (uptake, periplasm) | ATP [cytosol] + H2O [cytosol] + Phosphate [periplasm] => ADP [cytosol] + H+ [cytosol] + 2 Phosphate [cytosol] | several | 3.6.3.27 | WP_005244346.1 or (WP_005244344.1 and WP_005244345.1 and WP_005244346.1) | -
SALCHS4FEabcpp: Salmochelin S4 Fe III transport via ABC system periplasm | ATP [cytosol] + H2O [cytosol] + Salmochelin-S4-Fe-III [periplasm] => ADP [cytosol] + H+ [cytosol] + Phosphate [cytosol] + Salmochelin-S4-Fe-III [cytosol] | several | - | WP_005246079.1 or WP_037180830.1 or (WP_005246079.1 and WP_025431688.1 and WP_080578252.1) or (WP_005246079.1 and WP_025431688.1 and WP_037180830.1 and WP_080578252.1) | -
SALCHS4FER3: Salmochelin S4 Fe III reduction Fe III unloading | Reduced riboflavin + 2 Salmochelin-S4-Fe-III => 2 Fe2+ + 2 H+ + Riboflavin + 2 Salmochelin-S4 | cytosol | - | - | -
SALCHS4tex: Salmochelin S4 transport secretion periplasm | H+ [periplasm] + Salmochelin-S4 [periplasm] => H+ [cytosol] + Salmochelin-S4 [extracellular space] | several | - | - | -
SULabcpp: Sulfate transport via ABC system (periplasm) | ATP [cytosol] + H2O [cytosol] + Sulfate [periplasm] => ADP [cytosol] + H+ [cytosol] + Phosphate [cytosol] + Sulfate [cytosol] | several | 3.6.3.25 | WP_005240574.1 or WP_005249136.1 or WP_085990787.1 or (WP_005240575.1 and WP_085990787.1) | -
TSULabcpp: Thiosulfate transport via ABC system (periplasm) | ATP [cytosol] + H2O [cytosol] + Thiosulfate [periplasm] => ADP [cytosol] + H+ [cytosol] + Phosphate [cytosol] + Thiosulfate [cytosol] | several | 3.6.3.25 | WP_085990787.1 or (WP_005240575.1 and WP_085990787.1) | -
CD2t3pp: Cadmium (Cd+2) transport out via proton antiport (periplasm) | Cadmium [cytosol] + H+ [periplasm] => H+ [cytosol] + Cadmium [periplasm] | several | - | WP_005238136.1 | -
CD2tpp: Cadmium (+2) transport in via permease (no H+) | Cadmium [periplasm] => Cadmium [cytosol] | several | - | - | -
Cobalt2abcppI: Cobalt II transport via ABC system periplasm I | ATP [cytosol] + H2O [cytosol] + Co2+ [periplasm] => ADP [cytosol] + Co2+ [cytosol] + H+ [cytosol] + Phosphate [cytosol] | several | - | WP_025431920.1 | -
COBALT2t3pp: Cobalt (Co+2) transport out via proton antiport (periplasm) | Co2+ [cytosol] + H+ [periplasm] => H+ [cytosol] + Co2+ [periplasm] | several | - | WP_005238136.1 | -
Kt2pp: Potassium transport in via proton symport (periplasm) | H+ [periplasm] + Potassium [periplasm] => H+ [cytosol] + Potassium [cytosol] | several | - | WP_005240869.1 or WP_005244592.1 or WP_005259666.1 or WP_037180845.1 | -
Kt3pp: Potassium transport out via proton antiport (periplasm) | Potassium [cytosol] + H+ [periplasm] => H+ [cytosol] + Potassium [periplasm] | several | - | WP_005240833.1 or WP_025433874.1 | -
MN2t3pp: Manganese (Mn+2) transport out via proton antiport (periplasm) | Mn2+ [cytosol] + H+ [periplasm] => H+ [cytosol] + Mn2+ [periplasm] | several | - | WP_005238136.1 | -
MNabc_1: Manganese Mn2 transport via ABC system periplasm | ATP [cytosol] + H2O [cytosol] + Mn2+ [periplasm] => ADP [cytosol] + H+ [cytosol] + Mn2+ [cytosol] + Phosphate [cytosol] | several | 3.6.3.35 | (WP_005244870.1 and WP_025433261.1) or (WP_005246096.1 and WP_187300223.1) or (WP_005246096.1 and WP_005251070.1 and WP_187300223.1) | -
NI2t3pp: Nickle (Ni+2) transport out via proton antiport (periplasm) | Nickel [cytosol] + H+ [periplasm] => H+ [cytosol] + Nickel [periplasm] | several | - | WP_005238136.1 | -
NI2uabcpp: Nickel transport via ABC system (uptake, periplasm) | ATP [cytosol] + H2O [cytosol] + Nickel [periplasm] => ADP [cytosol] + H+ [cytosol] + Nickel [cytosol] + Phosphate [cytosol] | several | 3.6.3.24 | WP_025431920.1 or (WP_005243362.1 and WP_005244652.1 and WP_025433178.1) or (WP_005243362.1 and WP_005244652.1 and WP_037179996.1) or (WP_025433188.1 and WP_025433189.1 and WP_037183109.1) or (WP_005237765.1 and WP_005243360.1 and WP_005243362.1 and WP_037179996.1) | -
ZN2t3pp: Zinc (Zn+2) transport out via proton antiport (periplasm) | Zinc [cytosol] + H+ [periplasm] => H+ [cytosol] + Zinc [periplasm] | several | - | WP_005238136.1 | -
ZNabcpp: Zinc (Zn+2) transport via ABC system (periplasm) | ATP [cytosol] + H2O [cytosol] + Zinc [periplasm] => ADP [cytosol] + H+ [cytosol] + Phosphate [cytosol] + Zinc [cytosol] | several | 3.6.3.5 | WP_005244871.1 or (WP_005244870.1 and WP_025433261.1) or (WP_005244871.1 and WP_005265172.1) | -